Generated by homology with MetaCyc database (JunGeng/Microbiota-D3): 1-butanol autotrophic biosynthesis (engineered)
Organism: Veillonella sp. oral taxon 158 str. F0412
4 reactions and 4 genes.

1. 2,3-bisphosphoglycerate-independent phosphoglycerate mutase;2,3-bisphosphoglycerate-dependent phosphoglycerate mutase;cofactor-independent phosphoglycerate mutase (3PGAREARR-RXN), EC 5.4.2.12
   2-phospho-D-glycerate ⇌ 3-phospho-D-glycerate  (system)
   Genes: WP_009352576.1

2. phosphoglycerate kinase;3-phosphoglycerate kinase (PHOSGLYPHOS-RXN), EC 2.7.2.3
   ATP + 3-phospho-D-glycerate ⇌ ADP + 3-phospho-D-glyceroyl-phosphate  (system)
   Genes: WP_043005960.1

3. enolase;phosphoglycerate enolase;phosphopyruvate hydratase (2PGADEHYDRAT-RXN), EC 4.2.1.11
   2-phospho-D-glycerate ⇌ phosphoenolpyruvate + H2O  (system)
   Genes: WP_009351620.1

4. pyruvate kinase (PEPDEPHOS-RXN), EC 2.7.1.40
   ADP + phosphoenolpyruvate + H+ → ATP + pyruvate  (system)
   Genes: WP_009351275.1